# Cardiolipin Biosynthesis CL(14:0/18:1(9Z)/18:1(11Z)/20:0) (SMP0008434, PW009292)

Organism: Saccharomyces cerevisiae
Category: Metabolite Pathway / Metabolic

## Description
The biosynthesis of cardiolipin (CL) begins in the endoplasmic reticulum. Glycerone phosphate interacts with an NADPH resulting in the release of NADP and glycerol 3-phosphate. Glycerol 3-phosphate reacts with glycerol-3-phosphate O-acyltransferase resulting in the release of 1-acyl-sn-glycerol 3-phosphate (lysophosphatidic acid or LysoPA). The resulting compound reacts with an acyl-CoA via lysophosphatidate acyltransferase, resulting in the release of a phosphatidic acid (PA or 1,2-diacyl-sn-glycerol 3-phosphate). Phosphatidic acid is transported to the mitochondrial outer membrane. Once in, it gets transported into the mitochondrial inner membrane. The phosphatidic acid reacts with cytidine triphosphate through a phosphatidate cytidyltransferase resulting in the release of a CDP-diacylglycerol (CDP-DG). The resulting compound reacts with a glycerol 3-phosphate through a CDP-diacylglycerol-glycerol-3-phosphate 3-phosphatidyltransferase resulting in the release of cytidine monophosphate and phosphatidylglycerophosphate (PGP). PGP reacts with phosphatidylglycerophosphatase GEP4 resulting in the release of phosphatidylglycerol (PG). PG reacts with a CDP-DG through a cardiolipin synthase resulting in the release of CL and cytidine monophosphate. Cardiolipin remodelling begins with the removal of an acyl chain to form 1-monolysocardiolipin (1-MLCL) via the lipase Cld1p. This is followed by the enzyme Taz1p transferring an acyl chain from a phospholipid (e.g. phosphatidylcholine) to reform cardiolipin.

## Reactions
1. Hydrogen Ion + Glycerone phosphate + NADPH => NADP + Glycerol 3-phosphate
2. (2E)-Hexadecenoyl-CoA + Glycerol 3-phosphate => Coenzyme A + 1-palmitoylglycerol 3-phosphate; enzyme: Glycerol-3-phosphate O-acyltransferase (GPT2, SCT1)
3. Palmityl-CoA + 1-palmitoylglycerol 3-phosphate => Coenzyme A + PA(14:0/18:1(9Z)); enzyme: oleoyl-CoA: lysophosphatidate acyltransferase (LOA1, ALE1, TGL4, SLC1, TGL5)
4. Transport: PA(14:0/18:1(9Z)) [Mitochondrial Outer Membrane] => PA(14:0/18:1(9Z)) [Inner Membrane]; transporter: Ups1/Mdm35p heterodimer (UPS1, MDM35)
5. Transport: PA(14:0/18:1(9Z)) [Endoplasmic Reticulum] => PA(14:0/18:1(9Z)) [Mitochondrial Outer Membrane]; transporter: ERMES COMPLEX (MMM1, MDM12, MDM10, MDM34)
6. Cytidine triphosphate + Hydrogen Ion + PA(14:0/18:1(9Z)) => CDP-DG(14:0/18:1(9Z)) + Pyrophosphate; enzyme: Phosphatidate cytidylyltransferase (CDS1, TAM41); EC 2.7.7.41
7. CDP-DG(14:0/18:1(9Z)) + Glycerol 3-phosphate => Cytidine monophosphate + Hydrogen Ion + PGP(14:0/18:1(9Z)); enzyme: CDP-diacylglycerol--glycerol-3-phosphate 3-phosphatidyltransferase (PGS1); EC 2.7.8.5
8. Water + PGP(14:0/18:1(9Z)) => PG(14:0/18:1(9Z)) + Phosphate; enzyme: Phosphatidylglycerophosphatase GEP4, mitochondrial (GEP4); EC 3.1.3.27
9. PG(14:0/18:1(9Z)) + CDP-DG(18:1(11Z)/20:0) => Cytidine monophosphate + Hydrogen Ion + CL(14:0/18:1(9Z)/18:1(11Z)/20:0); enzyme: Cardiolipin synthase (CMP-forming) (CRD1); EC 2.7.8.41
10. CL(14:0/18:1(9Z)/18:1(11Z)/20:0) => CL(14:0/18:1(9Z)/18:1(11Z)/20:0) (the change is not specified)
11. CL(14:0/18:1(9Z)/18:1(11Z)/20:0) => 1-MLCL(0:0/16:0/16:0/16:0); enzyme: lipase Cldp1 (CENPK1137D_3078)
12. 1-MLCL(0:0/16:0/16:0/16:0) => 2-MLCL(16:0/16:0/16:0/0:0)
13. 2-MLCL(16:0/16:0/16:0/0:0) => 2-MLCL(16:0/16:0/16:0/0:0) (the change is not specified)
14. 2-MLCL(16:0/16:0/16:0/0:0) => CL(14:0/18:1(9Z)/18:1(11Z)/20:0); enzyme: transacylase Taz1p (CENPK1137D_1833)

## Proteins
Glycerol-3-phosphate O-acyltransferase 2 (GPT2, P36148); Glycerol-3-phosphate O-acyltransferase 1 (SCT1, P32784); acyl-CoA:lyso-phospholipid acyltransferase (ALE1, Q08548); Probable 1-acyl-sn-glycerol-3-phosphate acyltransferase (SLC1, P33333); Lipase 4 (TGL4, P36165); Lysophosphatidic acid:oleoyl-CoA acyltransferase 1 (LOA1, Q06508); Lipase 5 (TGL5, Q12043); CDP-diacylglycerol--glycerol-3-phosphate 3-phosphatidyltransferase (PGS1, P25578); Phosphatidate cytidylyltransferase, mitochondrial (TAM41, P53230); Phosphatidylglycerophosphatase GEP4, mitochondrial (GEP4, P38812); Protein UPS1, mitochondrial (UPS1, Q05776); Mitochondrial distribution and morphology protein 34 (MDM34, P53083); Phosphatidate cytidylyltransferase (CDS1, P38221); Mitochondrial distribution and morphology protein 35 (MDM35, O60200); Maintenance of mitochondrial morphology protein 1 (MMM1, P41800); Mitochondrial distribution and morphology protein 10 (MDM10, P18409); Mitochondrial distribution and morphology protein 12 (MDM12, Q92328); Cardiolipin synthase (CMP-forming) (CRD1, Q07560); lipase Cldp1 (CENPK1137D_3078, N1P9W4); transacylase Taz1p (CENPK1137D_1833, N1NWI7)

## Metabolites
(2E)-Hexadecenoyl-CoA; 1-MLCL(0:0/16:0/16:0/16:0); 1-palmitoylglycerol 3-phosphate; 2-MLCL(16:0/16:0/16:0/0:0); CDP-DG(14:0/18:1(9Z)); CDP-DG(18:1(11Z)/20:0); CL(14:0/18:1(9Z)/18:1(11Z)/20:0); Coenzyme A; Cytidine monophosphate; Cytidine triphosphate; Glycerol 3-phosphate; Glycerone phosphate; Hydrogen Ion; NADP; NADPH; PA(14:0/18:1(9Z)); PG(14:0/18:1(9Z)); PGP(14:0/18:1(9Z)); Palmityl-CoA; Phosphate; Pyrophosphate; Water

## References
PMID 8196651, PMID 7961476, PMID 15210723, PMID 7476212, PMID 8789261, PMID 9169874, PMID 11544256, PMID 8196765, PMID 24374639, PMID 7608137, PMID 1332308, PMID 8972579, PMID 8203164